One subsystem of BiGGr 562_50524, a genome-scale metabolic model of Escherichia coli (genome 562.50524): 4 reactions and 2 genes.
The model file names no subsystems; reactions are grouped by the subsystem or pathway that their identifiers have in BiGG, VMH, KEGG or MetaCyc, so a group may be only a fragment of its pathway.

- ATP(4-) + H2O → ADP(3-) + hydron + phosphate in the cytosol. ATP maintenance requirement (EC 3.6.1.15, 3.6.1.3, 3.6.1.5), no gene assigned.
- ATP(4-) + H2O → ADP(3-) + hydron + phosphate in the cytosol. ATP maintenance requirement, encoded by DKLNOOIN_01765 or DKLNOOIN_02707.
- 0.000223 (6R)-10-formyltetrahydrofolate(2-) [cytosol] + 2.6e-05 di-mu-sulfido-diiron(2+) [cytosol] + 0.000223 3-(all-trans-octaprenyl)benzene-1,2-diol [cytosol] + 0.00026 tetra-mu3-sulfido-tetrairon(2+) [cytosol] + 0.000223 FAD [cytosol] + 0.013894 Two disacharide linked murein units, pentapeptide crosslinked tetrapeptide (A2pm->D-ala) (middle of chain) [periplasm] + 0.075214 Phosphatidylethanolamine (dihexadec-9enoyl, n-C16:1) [periplasm] + 0.513689 L-alanine [cytosol] + 0.000223 (S)-S-adenosyl-L-methionine [cytosol] + 0.295792 L-argininium(1+) [cytosol] + 0.241055 L-asparagine [cytosol] + 0.241055 L-aspartate(1-) [cytosol] + 75.5522 ATP(4-) [cytosol] + 2e-06 biotinate [cytosol] + 0.005205 calcium(2+) [cytosol] + 0.005205 chloride [cytosol] + 0.000576 coenzyme A(4-) [cytosol] + 2.5e-05 cobalt(2+) [cytosol] + 0.133508 CTP(4-) [cytosol] + 0.000709 copper(2+) [cytosol] + 0.09158 L-cysteine zwitterion [cytosol] + 0.026166 dATP(4-) [cytosol] + 0.027017 dCTP(4-) [cytosol] + 0.027017 dGTP(4-) [cytosol] + 0.026166 dTTP(4-) [cytosol] + 0.006715 iron(2+) [cytosol] + 0.007808 iron(3+) [cytosol] + 0.26316 L-glutamine [cytosol] + 0.26316 L-glutamate(1-) [cytosol] + 0.612638 glycine [cytosol] + 0.215096 GTP(4-) [cytosol] + 70.0288 H2O [cytosol] + 0.094738 L-histidine zwitterion [cytosol] + 0.290529 L-isoleucine zwitterion [cytosol] + 0.195193 potassium(1+) [cytosol] + 0.019456 (KDO)2-lipid IVA(6-) [extracellular space] + 0.450531 L-leucine zwitterion [cytosol] + 0.343161 L-lysinium(1+) [cytosol] + 0.153686 L-methionine [cytosol] + 0.008675 magnesium(2+) [cytosol] + 0.000223 (6R)-5,10-methylenetetrahydrofolate(2-) [cytosol] + 0.000691 manganese(2+) [cytosol] + 7e-06 molybdate [cytosol] + 0.001831 NAD(1-) [cytosol] + 0.000447 NADP(3-) [cytosol] + 0.013013 ammonium [cytosol] + 0.000323 nickel(2+) [cytosol] + 0.063814 1,2-dihexadecanoyl-sn-glycero-3-phosphoethanolamine zwitterion [periplasm] + 0.185265 L-phenylalanine zwitterion [cytosol] + 0.000223 ferroheme b(2-) [cytosol] + 0.221055 L-proline [cytosol] + 0.000223 pyridoxal 5'-phosphate(2-) [cytosol] + 0.000223 riboflavin [cytosol] + 0.215792 L-serine [cytosol] + 0.000223 siroheme(8-) [cytosol] + 0.004338 sulfate [cytosol] + 9.8e-05 succinyl-CoA(5-) [cytosol] + 0.000223 (6S)-5,6,7,8-tetrahydrofolate(2-) [cytosol] + 0.000223 thiamine(1+) diphosphate(3-) [cytosol] + 0.253687 L-threonine zwitterion [cytosol] + 0.056843 L-tryptophan zwitterion [cytosol] + 0.137896 L-tyrosine [cytosol] + 5.5e-05 ditrans,polycis-undecaprenyl diphosphate(3-) [cytosol] + 0.144104 UTP(4-) [cytosol] + 0.423162 L-valine zwitterion [cytosol] + 0.000341 zinc(2+) [cytosol] → 75.3772 ADP(3-) [cytosol] + 75.3772 hydron [cytosol] + 75.3732 phosphate [cytosol] + 0.773903 diphosphate(3-) [cytosol]. Biomass reaction, no gene assigned.
- 0.000223 (6R)-10-formyltetrahydrofolate(2-) [cytosol] + 0.000223 2-demethylmenaquinol-8 [cytosol] + 2.5e-05 di-mu-sulfido-diiron(2+) [cytosol] + 0.000248 tetra-mu3-sulfido-tetrairon(2+) [cytosol] + 0.000223 5-Methyltetrahydrofolate [cytosol] + 0.002944 Cardiolipin (tetrahexadecanoyl, n-C16:0) [periplasm] + 0.00229 Cardiolipin (tetrahexadec-9-enoyl, n-C16:1) [periplasm] + 0.00118 Cardiolipin (tetraoctadec-11-enoyl, n-C18:1) [periplasm] + 0.008151 Core oligosaccharide lipid A [extracellular space] + 0.000223 FAD [cytosol] + 0.154187 Glycogen [cytosol] + 3e-06 Lipoate (protein bound) [cytosol] + 7e-06 Molybdopterin cytosine dinucleotide [cytosol] + 7e-06 Molybdopterin guanine dinucleotide [cytosol] + 0.001345 Two linked disacharide tripeptide murein units (uncrosslinked, middle of chain) [periplasm] + 0.000605 Two disacharide linked murein units, tripeptide crosslinked tetrapeptide (A2pm->D-ala) (middle of chain) [periplasm] + 0.005381 Two linked disacharide tetrapeptide murein units (uncrosslinked, middle of chain) [periplasm] + 0.005448 Two disacharide linked murein units, tetrapeptide corsslinked tetrapeptide (A2pm->D-ala) (middle of chain) [periplasm] + 0.000673 Three disacharide linked murein units (tetrapeptide crosslinked tetrapeptide (A2pm->D-ala) & tetrapeptide corsslinked tetrapeptide (A2pm->D-ala)) (middle of chain) [periplasm] + 0.03435 Phosphatidylethanolamine (dihexadec-9enoyl, n-C16:1) [periplasm] + 0.017704 Phosphatidylethanolamine (dioctadec-11-enoyl, n-C18:1) [periplasm] + 0.010599 Phosphatidylglycerol (dihexadecanoyl, n-C16:0) [periplasm] + 0.008244 Phosphatidylglycerol (dihexadec-9-enoyl, n-C16:1) [periplasm] + 0.004249 Phosphatidylglycerol (dioctadec-11-enoyl, n-C18:1) [periplasm] + 0.000279 acetyl-CoA(4-) [cytosol] + 0.000223 cobamamide [cytosol] + 0.499149 L-alanine [cytosol] + 0.000223 (S)-S-adenosyl-L-methionine [cytosol] + 0.28742 L-argininium(1+) [cytosol] + 0.234232 L-asparagine [cytosol] + 0.234232 L-aspartate(1-) [cytosol] + 75.5522 ATP(4-) [cytosol] + 2e-06 biotinate [cytosol] + 0.004952 calcium(2+) [cytosol] + 0.000223 chorismate(2-) [cytosol] + 0.004952 chloride [cytosol] + 0.000168 coenzyme A(4-) [cytosol] + 2.4e-05 cobalt(2+) [cytosol] + 0.129799 CTP(4-) [cytosol] + 0.000674 copper(2+) [cytosol] + 0.088988 L-cysteine zwitterion [cytosol] + 0.024805 dATP(4-) [cytosol] + 0.025612 dCTP(4-) [cytosol] + 0.025612 dGTP(4-) [cytosol] + 0.024805 dTTP(4-) [cytosol] + 0.000223 enterobactin [cytosol] + 0.006388 iron(2+) [cytosol] + 0.007428 iron(3+) [cytosol] + 0.255712 L-glutamine [cytosol] + 0.255712 L-glutamate(1-) [cytosol] + 0.595297 glycine [cytosol] + 0.000223 glutathionate(1-) [cytosol] + 0.209121 GTP(4-) [cytosol] + 70.0288 H2O [cytosol] + 0.000223 ferroheme o(2-) [cytosol] + 0.092056 L-histidine zwitterion [cytosol] + 0.282306 L-isoleucine zwitterion [cytosol] + 0.18569 potassium(1+) [cytosol] + 0.437778 L-leucine zwitterion [cytosol] + 0.333448 L-lysinium(1+) [cytosol] + 3.1e-05 malonyl-CoA(5-) [cytosol] + 0.149336 L-methionine [cytosol] + 0.008253 magnesium(2+) [cytosol] + 0.000223 (6R)-5,10-methylenetetrahydrofolate(2-) [cytosol] + 0.000658 manganese(2+) [cytosol] + 7e-06 molybdate [cytosol] + 0.000223 menaquinol-8 [cytosol] + 0.001787 NAD(1-) [cytosol] + 4.5e-05 NADH(2-) [cytosol] + 0.000112 NADP(3-) [cytosol] + 0.000335 NADPH(4-) [cytosol] + 0.012379 ammonium [cytosol] + 0.000307 nickel(2+) [cytosol] + 0.044164 1,2-dihexadecanoyl-sn-glycero-3-phosphoethanolamine zwitterion [periplasm] + 0.180021 L-phenylalanine zwitterion [cytosol] + 0.000223 ferroheme b(2-) [cytosol] + 0.214798 L-proline [cytosol] + 0.03327 1,4-butanediammonium [cytosol] + 0.000223 pyridoxal 5'-phosphate(2-) [cytosol] + 0.000223 ubiquinol-8 [cytosol] + 0.000223 riboflavin [cytosol] + 0.209684 L-serine [cytosol] + 0.000223 siroheme(8-) [cytosol] + 0.004126 sulfate [cytosol] + 0.006744 spermidine(3+) [cytosol] + 9.8e-05 succinyl-CoA(5-) [cytosol] + 0.000223 (6S)-5,6,7,8-tetrahydrofolate(2-) [cytosol] + 0.000223 thiamine(1+) diphosphate(3-) [cytosol] + 0.246506 L-threonine zwitterion [cytosol] + 0.055234 L-tryptophan zwitterion [cytosol] + 0.133993 L-tyrosine [cytosol] + 5.5e-05 ditrans,polycis-undecaprenyl diphosphate(3-) [cytosol] + 0.140101 UTP(4-) [cytosol] + 0.411184 L-valine zwitterion [cytosol] + 0.000324 zinc(2+) [cytosol] → 75.3772 ADP(3-) [cytosol] + 75.3772 hydron [cytosol] + 75.3732 phosphate [cytosol] + 0.749831 diphosphate(3-) [cytosol]. Biomass reaction, no gene assigned.

Subsystem: Biomass and maintenance functions